One subsystem of Nitrosococcus oceani ATCC 19707 (ModelSEED/ProjectNotebooks), a genome-scale metabolic model of Nitrosococcus oceani ATCC 19707: 4 reactions and 6 genes.
The model file names no subsystems; reactions are grouped by the subsystem or pathway that their identifiers have in BiGG, VMH, KEGG or MetaCyc, so a group may be only a fragment of its pathway.

reaction | equation | compartment | EC | gene rule | PMID
(S)-3-hydroxyacyl-CoA:NAD+ oxidoreductase | (3S)-3-Hydroxyadipyl-CoA + NAD ⇌ NADH + H+ + 3-Oxoadipyl-CoA | cytosol | 1.1.1.157, 1.1.1.35 | peg_587 or peg_2859 | -
L-Phenylalanine:2-oxoglutarate aminotransferase | L-Phenylalanine + 2-Oxoglutarate ⇌ Phenylpyruvate + L-Glutamate | cytosol | 2.6.1.1, 2.6.1.5, 2.6.1.57 | peg_6 and peg_2925 | -
Phenylpyruvate:oxygen oxidoreductase (hydroxylating,decarboxylating) | Phenylpyruvate + O2 → 2-Hydroxyphenylacetate + CO2 | cytosol | 1.13.11.27 | peg_1941 | -
L-Phenylalanine carboxy-lyase | L-Phenylalanine + H+ → Phenethylamine + CO2 | cytosol | 4.1.1.28, 4.1.1.53 | peg_1901 | -

Subsystem: Phenylalanine metabolism